Ascorbate and aldarate metabolism in Enterococcus faecalis ATCC 29200
Subsystem of AGORA2 Enterococcus faecalis ATCC 29200, a genome-scale metabolic model of Enterococcus faecalis ATCC 29200, version 2.01. It holds 4 reactions and 4 genes.

reaction | equation | compartment | EC | gene rule | PMID
ASCBPL: L-ascorbate 6-phosphate lactonase | L-ascorbate-6-phosphate + H2O → 3-keto-L-gulonate-6-phosphate + H+ | cytosol | 3.1.1.- | UMK_RS09560 | -
GALCTD: galactarate dehydratase | D-Galactarate → 5-Dehydro-4-deoxy-D-glucarate + H2O | cytosol | 4.2.1.42 | WP_002356894.1 or UMK_RS13785 | -
GLCRD: glucarate dehydratase | D-glucarate(2-) → 5-Dehydro-4-deoxy-D-glucarate + H2O | cytosol | 4.2.1.40 | WP_002356826.1 | -
GLCRHL: D-glucarate hydro-lyase | D-glucarate(2-) → 2-Dehydro-3-deoxy-D-glucarate + H2O | cytosol | 4.2.1.40 | WP_002356826.1 | -